One subsystem of 1812935.7 (emmamglass/ProbioticsAndWomensHealth), a genome-scale metabolic model of Enterobacter roggenkampii: 94 reactions and 133 genes.
The model file names no subsystems; reactions are grouped by the subsystem or pathway that their identifiers have in BiGG, VMH, KEGG or MetaCyc, so a group may be only a fragment of its pathway.
Identifiers like lep:Lepto7376_4199 are KEGG genes, often of other species, which seem to stand in for this genome's matching genes.

reaction | equation | compartment | EC | gene rule | PMID
Adenylate Cyclase, Nucleus | ATP -> cAMP + PPi + H+ | cytosol | 4.6.1.1 | lep:Lepto7376_4199 or aba:Acid345_2395 or fri:FraEuI1c_6737 or hbu:Hbut_0262 or mmes:MMSR116_21660 or rga:RGR602_PC00371 or ter:Tery_3412 or bof:FQV39_14725 or abac:LuPra_00042 or dpr:Despr_0723 or lfs:HFV01_24045 or rhl:LPU83_pLPU83d0820 or oni:Osc7112_0678 or lpn:lpg1490 or muh:HYN43_006020 or lbo:LBWT_19960 or hau:Haur_2161 or pser:ABRG53_0221 or oac:Oscil6304_5106 or cap:CLDAP_05270 or bax:H9401_5614 or pagh:NIES204_15060 or arp:NIES39_E02730 or ern:BFV67_21260 or bof:FQV39_14950 | -
Adenosine 3',5'-Phosphate 5'-Nucleotidohydrolase, Nucleus | H2O + cAMP -> AMP + H+ | cytosol | 3.1.4.17, 3.1.4.53 | ern:BFV67_18655 or eio:H9L01_08020 | -
Guanylate Cyclase, Nucleus | GTP -> cGMP + PPi + H+ | cytosol | 4.6.1.1, 4.6.1.2 | lep:Lepto7376_4199 or aba:Acid345_2395 or fri:FraEuI1c_6737 or hbu:Hbut_0262 or mmes:MMSR116_21660 or rga:RGR602_PC00371 or ter:Tery_3412 or bof:FQV39_14725 or abac:LuPra_00042 or dpr:Despr_0723 or lfs:HFV01_24045 or rhl:LPU83_pLPU83d0820 or oni:Osc7112_0678 or lpn:lpg1490 or muh:HYN43_006020 or lbo:LBWT_19960 or hau:Haur_2161 or pser:ABRG53_0221 or oac:Oscil6304_5106 or cap:CLDAP_05270 or bax:H9401_5614 or pagh:NIES204_15060 or arp:NIES39_E02730 or ern:BFV67_21260 or bof:FQV39_14950 | -
2'-Deoxyguanosine 5'-diphosphate:oxidized-thioredoxin | GDP + trdrd <-> dGDP + H2O + trdox | cytosol | 1.17.4.1 | ern:BFV67_17090 or ern:BFV67_17095 or ern:BFV67_15190 or mthn:4412656_03530 or pzi:CWO85_01355 or ern:BFV67_15185 | -
dATP:pyruvate O2-phosphotransferase | Phosphoenolpyruvate + H+ + dGDP <-> dGTP + Pyruvate | cytosol | 2.7.1.40 | ern:BFV67_08910 or ecln:ECNIH4_09305 | -
GTP:pyruvate 2-O-phosphotransferase | GDP + Phosphoenolpyruvate + H+ <-> Pyruvate + GTP | cytosol | 2.7.1.40 | ern:BFV67_08910 or ecln:ECNIH4_09305 | -
dATP:pyruvate 2-O-phosphotransferase | Phosphoenolpyruvate + H+ + dADP <-> dATP + Pyruvate | cytosol | 2.7.1.40 | ern:BFV67_08910 or ecln:ECNIH4_09305 | -
Dadp Phosphotransferase | ATP + dADP <-> ADP + dATP | cytosol | 2.7.4.6 | enc:ECL_03860 | -
2'-Deoxyguanosine 5'-triphosphate diphosphohydrolase | H2O + dGTP -> PPi + 2 H+ + dGMP | cytosol | 3.6.1.-, 3.6.1.19 | ern:BFV67_18275 or gct:GC56T3_0826 | -
Dgmp Phosphotransferase | dGMP + ATP + H+ <-> ADP + dGDP | cytosol | 2.7.4.12, 2.7.4.8 | aac:Aaci_0066 or ern:BFV67_00415 | -
Dgdp Phosphotransferase | ATP + dGDP <-> ADP + dGTP | cytosol | 2.7.4.6 | enc:ECL_03860 | -
dGTP triphosphohydrolase | H2O + dGTP <-> Deoxyguanosine + H+ + Triphosphate | cytosol | 3.1.5.1 | ern:BFV67_03820 | -
2'-Deoxyguanosine 5'-monophosphate phosphohydrolase | H2O + dGMP -> Deoxyguanosine + Phosphate | cytosol | 3.1.3.5 | hao:PCC7418_0077 or ern:BFV67_04970 or bih:BIP78_1623 or ern:BFV67_17475 or ern:BFV67_20490 or ern:BFV67_15360 or ern:BFV67_03015 | -
2'-Deoxyadenosine 5'-diphosphate:oxidized-thioredoxin | ADP + trdrd <-> dADP + H2O + trdox | cytosol | 1.17.4.1 | ern:BFV67_17090 or ern:BFV67_17095 or ern:BFV67_15190 or mthn:4412656_03530 or pzi:CWO85_01355 or ern:BFV67_15185 | -
Atp:Damp Phosphotransferase | ATP + H+ + dAMP <-> ADP + dADP | cytosol | 2.7.4.11, 2.7.4.3 | enc:ECL_01245 | -
Sulfate Adenylyltransferase | APS + PPi -> Sulfate + ATP | cytosol | 2.7.7.4 | mno:Mnod_1799 or alus:STSP2_00020 or ksc:CD178_02331 or rop:ROP_09870 or sno:Snov_3279 or ecle:ECNIH2_18185 or wsu:WS1008 or actp:B6G06_02445 or ern:BFV67_17510 or rpe:RPE_1761 or mtea:DK419_27425 | -
3.6.4.9-RXN | H2O + ATP -> ADP + Phosphate + H+ | cytosol | 3.6.1.15, 3.6.1.3, 3.6.1.5 | gms:SOIL9_02260 or ern:BFV67_04985 or gps:C427_1952 or opr:Ocepr_0567 or tbh:Tbon_13210 or ern:BFV67_17590 or cmq:B840_02390 or hha:Hhal_2185 or egv:EGCR1_09505 | -
Adenylylsulfate Kinase | ATP + APS <-> ADP + 3-phosphoadenylylsulfate + H+ | cytosol | 2.7.1.25 | alus:STSP2_00020 or ern:BFV67_17505 or ksc:CD178_02331 or rop:ROP_09870 or sno:Snov_3279 or rpe:RPE_1761 | -
XTP pyrophosphohydrolase | XTP + H2O -> PPi + 2 H+ + XMP | cytosol | 3.6.1.-, 3.6.1.19, 3.6.1.66 | ern:BFV67_18275 or gct:GC56T3_0826 | -
Gmp Synthetase | ATP + NH3 + XMP -> PPi + AMP + 3 H+ + GMP | cytosol | 6.3.4.1, 6.3.5.2 | ern:BFV67_14585 or ern:BFV67_16275 | -
Guanylate Kinase | ATP + H+ + GMP <-> ADP + GDP | cytosol | 2.7.4.8 | aac:Aaci_0066 or ern:BFV67_00415 | -
5'-AMP nucleotidase | H2O + GMP <-> Phosphate + Guanosine | cytosol | 3.1.3.5 | hao:PCC7418_0077 or ern:BFV67_04970 or bih:BIP78_1623 or ern:BFV67_17475 or ern:BFV67_20490 or ern:BFV67_03015 | -
ATP:guanosine 5'-phosphotransferase | ATP + Guanosine <-> ADP + H+ + GMP | cytosol | 2.7.1.73 | ern:BFV67_04955 | -
Inosine-5'-Phosphate:Nadp+ Oxidoreductase (Aminating) | NADPH + 2 H+ + GMP -> NADP + NH3 + IMP | cytosol | 1.6.6.8, 1.7.1.7 | ern:BFV67_03565 | -
5'-AMP nucleotidase | H2O + IMP <-> Inosine + Phosphate | cytosol | 3.1.3.5, 3.1.3.99 | hao:PCC7418_0077 or ern:BFV67_04970 or bih:BIP78_1623 or ern:BFV67_17475 or ern:BFV67_20490 or ern:BFV67_03015 | -
Adenosine Deaminase | H2O + H+ + Adenosine <-> NH3 + Inosine | cytosol | 3.5.4.4 | ern:BFV67_09220 | -
Inosine Kinase | ATP + Inosine <-> ADP + H+ + IMP | cytosol | 2.7.1.73 | ern:BFV67_04955 | -
ADENYLOSUCCINATE-SYNTHASE-RXN | GTP + L-Aspartate + IMP -> Phosphate + GDP + 2 H+ + Adenylosuccinate | cytosol | 6.3.4.4 | enc:ECL_00575 | -
6-N-(1,2-dicarboxyethyl)AMP AMP-lyase | Adenylosuccinate <-> AMP + Fumarate | cytosol | 4.3.2.2 | eau:DI57_10125 or psts:E05_36400 | -
6-N-(1,2-Dicarboxyethyl)Amp Amp-Lyase | SAICAR <-> AICAR + Fumarate | cytosol | 4.3.2.2 | eau:DI57_10125 or psts:E05_36400 | -
10-Formyltetrahydrofolate:5'-phosphoribosyl-5-amino-4- | 10-Formyltetrahydrofolate + AICAR <-> FAICAR + Tetrahydrofolate | cytosol | 2.1.2.3 | ern:BFV67_01105 | -
Phosphoribosylglycinamide Formyltransferase | 10-Formyltetrahydrofolate + GAR <-> H+ + Tetrahydrofolate + N-Formyl-GAR | cytosol | 2.1.2.2 | ern:BFV67_16140 or ern:BFV67_13280 | -
Phosphoribosylformylglycinamidine Synthase | H2O + ATP + L-Glutamine + N-Formyl-GAR -> ADP + Phosphate + L-Glutamate + H+ + 5'-Phosphoribosylformylglycinamidine | cytosol | 6.3.5.3 | ern:BFV67_16520 or hco:LOKO_01542 | -
Phosphoribosylformylglycinamidine Cyclo-Ligase | 5'-Phosphoribosylformylglycinamidine + ATP <-> AIR + ADP + Phosphate + H+ | cytosol | 6.3.3.1 | eau:DI57_02955 | -
5-Amino-1-(5-Phospho-D-Ribosyl)Imidazole:Carbon-Dioxide Ligase (Adp-Forming) | ATP + H2CO3 + AIR -> 5-phosphoribosyl-5-carboxyaminoimidazole + ADP + Phosphate + 2 H+ | cytosol | 6.3.4.18 | ern:BFV67_05055 | -
IMP 1,2-hydrolase (decyclizing) | FAICAR -> H2O + IMP | cytosol | 2.1.2.3, 3.5.4.10 | ern:BFV67_01105 | -
IMP dehydrogenase | H2O + NAD + IMP <-> NADH + H+ + XMP | cytosol | 1.1.1.205 | cag:Cagg_3391 or ern:BFV67_16280 | -
GMP synthase | H2O + ATP + L-Glutamine + XMP -> PPi + AMP + L-Glutamate + 3 H+ + GMP | cytosol | 6.3.5.2 | ern:BFV67_14585 or ern:BFV67_16275 | -
Xanthosine 5'-Phosphate Phosphohydrolase | H2O + XMP -> Xanthosine + Phosphate | cytosol | 3.1.3.5 | hao:PCC7418_0077 or ern:BFV67_04970 or bih:BIP78_1623 or ern:BFV67_17475 or ern:BFV67_20490 or ern:BFV67_03015 | -
RXN0-363 | H2O + Xanthosine <-> D-Ribose + XAN | cytosol | 3.2.2.1, 3.2.2.8 | tbi:Tbis_2587 | -
Xmp:Pyrophosphate Phosphoribosyltransferase | XAN + PRPP -> XMP + PPi + H+ | cytosol | 2.4.2.22, 2.4.2.8 | ern:BFV67_03685 or enc:ECL_01068 or paeu:BN889_05176 or dde:Dde_2112 | -
Xanthosine:Orthophosphate Ribosyltransferase | XAN + Ribose 1-phosphate -> Phosphate + Xanthosine | cytosol | 2.4.2.-, 2.4.2.1 | apv:Apar_0977 or eau:DI57_13905 or ecle:ECNIH2_04125 | -
Inosinase | H2O + Inosine <-> HYXN + beta-D-Ribofuranose | cytosol | 3.2.2.1, 3.2.2.2 | tbi:Tbis_2587 | -
Hypoxanthine Phosphoribosyltransferase | HYXN + PRPP -> IMP + PPi + H+ | cytosol | 2.4.2.8 | ern:BFV67_03685 or paeu:BN889_05176 or dde:Dde_2112 | -
Inosine:Phosphate Alpha-D-Ribosyltransferase | HYXN + Ribose 1-phosphate -> Phosphate + Inosine | cytosol | 2.4.2.1, 2.4.2.15 | apv:Apar_0977 or eau:DI57_13905 or ecle:ECNIH2_04125 | -
Deoxyinosine:orthophosphate ribosyltransferase | HYXN + deoxyribose-1-phosphate -> Phosphate + Deoxyinosine | cytosol | 2.4.2.1, 2.4.2.4 | apv:Apar_0977 or ecle:ECNIH2_04125 | -
Deoxyadenosine Aminohydrolase | H2O + H+ + Deoxyadenosine <-> Deoxyinosine + NH3 | cytosol | 3.5.4.4 | ern:BFV67_09220 | -
Adenine aminohydrolase | H2O + H+ + Adenine <-> NH3 + HYXN | cytosol | 3.5.4.2 | acin:CBP34_04590 | -
Guanosine ribohydrolase | H2O + Guanosine <-> Guanine + beta-D-Ribofuranose | cytosol | 3.2.2.1 | tbi:Tbis_2587 | -
Diphosphate 5-Phospho-Alpha-D-Ribosyltransferase | Guanine + PRPP -> GMP + PPi + H+ | cytosol | 2.4.2.22, 2.4.2.7, 2.4.2.8 | ern:BFV67_03685 or enc:ECL_01068 or paeu:BN889_05176 or dde:Dde_2112 or enc:ECL_01240 or syf:Synpcc7942_2454 | -
Guanine Deaminase | H2O + H+ + Guanine -> NH3 + XAN | cytosol | 3.5.4.3 | ern:BFV67_07590 | -
Deoxyguanosine:orthophosphate ribosyltransferase | deoxyribose-1-phosphate + Guanine -> Phosphate + Deoxyguanosine | cytosol | 2.4.2.1, 2.4.2.4 | apv:Apar_0977 or ecle:ECNIH2_04125 | -
Purine Nucleoside Phosphorylase | Guanine + Ribose 1-phosphate -> Phosphate + Guanosine | cytosol | 2.4.2.1, 2.4.2.15 | apv:Apar_0977 or eau:DI57_13905 or ecle:ECNIH2_04125 | -
N-Ribosyladenine Ribohydrolase | H2O + Adenosine <-> Adenine + beta-D-Ribofuranose | cytosol | 3.2.2.1, 3.2.2.7 | tbi:Tbis_2587 | -
ADENPRIBOSYLTRAN-RXN | Adenine + PRPP -> AMP + PPi + H+ | cytosol | 2.4.2.7, 2.4.2.8 | ern:BFV67_03685 or paeu:BN889_05176 or dde:Dde_2112 or enc:ECL_01240 or syf:Synpcc7942_2454 | -
Amp Phosphoribohydrolase | H2O + AMP <-> alpha-D-Ribose 5-phosphate + Adenine | cytosol | 3.2.2.4 | enl:A3UG_18170 or ern:BFV67_13995 | -
Purine Nucleoside Phosphorylase | Phosphate + Adenosine <-> Adenine + Ribose 1-phosphate | cytosol | 2.4.2.1 | apv:Apar_0977 or eau:DI57_13905 or ecle:ECNIH2_04125 | -
Deoxyadenosine:orthophosphate ribosyltransferase | Adenine + deoxyribose-1-phosphate -> Phosphate + Deoxyadenosine | cytosol | 2.4.2.1 | apv:Apar_0977 or ecle:ECNIH2_04125 | -
GTP diphosphohydrolase (diphosphate-forming) | H2O + GTP -> PPi + 2 H+ + GMP | cytosol | 3.6.1.19, 3.6.1.8 | ern:BFV67_18275 or ern:BFV67_17590 or gct:GC56T3_0826 | -
ATP:carbamate phosphotransferase | ADP + 2 H+ + Carbamoylphosphate -> ATP + CO2 + NH3 | cytosol | 2.7.2.2 | ern:BFV67_17010 or ern:BFV67_02460 | -
2',3'-Cyclic GMP 3'-nucleotidohydrolase | 2',3'-Cyclic GMP + H2O <-> Gp + H+ | cytosol | 3.1.4.16 | hao:PCC7418_0077 or ern:BFV67_02240 | -
3'-nucleotidase (GMP) | H2O + Gp -> Guanosine + Phosphate | cytosol | 3.1.3.6 | hao:PCC7418_0077 or ern:BFV67_02240 | -
2',3'-Cyclic AMP 3'-nucleotidohydrolase | 2',3'-Cyclic AMP + H2O <-> 3'-AMP + H+ | cytosol | 3.1.4.16 | hao:PCC7418_0077 or ern:BFV67_02240 | -
3'-Adenosine monophosphate phosphohydrolase | H2O + 3'-AMP -> Phosphate + Adenosine | cytosol | 3.1.3.6 | hao:PCC7418_0077 or ern:BFV67_02240 | -
5'-Nucleotidase | H2O + AMP -> Adenosine + Phosphate | cytosol | 3.1.3.5 | hao:PCC7418_0077 or ern:BFV67_04970 or bih:BIP78_1623 or ern:BFV67_17475 or ern:BFV67_20490 or ern:BFV67_03015 | -
2'-Deoxyadenosine 5'-monophosphate phosphohydrolase | dAMP + H2O -> Deoxyadenosine + Phosphate | cytosol | 3.1.3.5 | hao:PCC7418_0077 or ern:BFV67_04970 or bih:BIP78_1623 or ern:BFV67_17475 or ern:BFV67_20490 or ern:BFV67_15360 or ern:BFV67_03015 | -
Urate,Nadh:Oxygen Oxidoreductase (5-Hydroxyisourate Forming) | Urate + NADH + O2 + H+ -> H2O + NAD + 5-Hydroxyisourate | cytosol | 1.14.13.113 | kgy:EHF36_08190 or ern:BFV67_07575 | -
Hydroxyisourate Hydrolase | 5-Hydroxyisourate + H2O <-> 5-Hydroxy-2-oxo-4-ureido-2,5-dihydro-1H-imidazole-5-carboxylate + H+ | cytosol | 3.5.2.17 | ern:BFV67_07585 or ern:BFV67_00325 | -
Allantoin Synthetase | H+ + 5-Hydroxy-2-oxo-4-ureido-2,5-dihydro-1H-imidazole-5-carboxylate -> CO2 + Allantoin | cytosol | 4.1.1.- | ern:BFV67_07580 | -
(S)(+)-Allantoin racemase | Allantoin <-> (R)-Allantoin | cytosol | 5.1.99.3 | ern:BFV67_07605 | -
Gtp Diphosphokinase | ATP + GTP <-> AMP + 2 H+ + Guanosine 5'-triphosphate,3'-diphosphate | cytosol | 2.7.6.5 | ern:BFV67_12295 or ern:BFV67_00405 or ern:BFV67_17595 or lai:LAC30SC_07970 | -
Guanosine-5'-Triphosphate,3'-Diphosphate Pyrophosphatase | Guanosine 5'-triphosphate,3'-diphosphate + H2O -> Guanosine 3',5'-bis(diphosphate) + Phosphate + H+ | cytosol | 3.6.1.11, 3.6.1.40 | tid:Thein_0147 or ern:BFV67_21380 or cthi:THC_1650 or ern:BFV67_16150 | -
Guanosine-3',5'-bis(diphosphate) 3'-pyrophosphohydrolase | H2O + Guanosine 3',5'-bis(diphosphate) -> PPi + GDP | cytosol | 3.1.7.2 | ern:BFV67_00405 | -
Allantoinase | (S)-(+)-allantoin + H2O -> Allantoate + H+ | cytosol | 3.5.2.5 | ern:BFV67_07610 | -
Allantoate deiminase | H2O + 2 H+ + Allantoate <-> Ureidoglycine + CO2 + NH3 | cytosol | 3.5.3.9 | ern:BFV67_07665 | -
Adenylokinase | ATP + AMP + H+ <-> 2 ADP | cytosol | 2.7.4.3 | enc:ECL_01245 | -
1-(5'-Phosphoribosyl)-5-Amino-4-Imidazolecarboxamide:Pyrophosphate Phosphoribosyltransferase | 5-Amino-4-imidazolecarboxyamide + PRPP -> AICAR + PPi + H+ | cytosol | 2.4.2.7 | enc:ECL_01240 or syf:Synpcc7942_2454 | -
Adp-Ribose Pyrophosphatase | ADPribose + H2O -> AMP + 2 H+ + ribose-5-phosphate | cytosol | 3.6.1.-, 3.6.1.13, 3.6.1.21 | rle:RL1593 or ecln:ECNIH4_01915 or ecln:ECNIH4_03700 or ret:RHE_CH01485 | -
Glutamine Ribosylpyrophosphate 5-Phosphate Amidotransferase | H2O + L-Glutamine + PRPP -> PPi + L-Glutamate + H+ + 5-Phosphoribosylamine | cytosol | 2.4.2.14 | ern:BFV67_15490 | -
Phosphoribosylglycinamide Synthetase | 5-Phosphoribosylamine + ATP + Glycine -> ADP + Phosphate + H+ + GAR | cytosol | 6.3.4.13 | ern:BFV67_01100 | -
Carbamoyl-phosphate:oxamate carbamoyltransferase | Oxamate + Carbamoylphosphate <-> Oxalurate + Phosphate | cytosol | 2.1.3.5 | ern:BFV67_07620 | -
ATP Pyrophosphatase | H2O + ATP -> PPi + AMP + 2 H+ | cytosol | 3.6.1.8 | ern:BFV67_17590 | -
5-carboxyamino-1-(5-phospho-D-ribosyl)imidazole carboxymutase | 5'-Phosphoribosyl-4-carboxy-5-aminoimidazole -> H+ + 5-phosphoribosyl-5-carboxyaminoimidazole | cytosol | 5.4.99.18 | ern:BFV67_05060 | -
Phosphoribosylaminoimidazole-Succinocarboxamide Synthetase | ATP + L-Aspartate + 5'-Phosphoribosyl-4-carboxy-5-aminoimidazole -> ADP + Phosphate + 2 H+ + SAICAR | cytosol | 6.3.2.6 | enc:ECL_03774 | -
APS:ATP adenylyltransferase | ATP + APS -> Sulfate + H+ + AppppA | cytosol | 2.7.7.53 | mets:DK389_12320 | -
Bis(5'-Nucleosyl)-Tetraphosphatase (Symmetrical) | AppppA + H2O <-> 2 ADP | cytosol | 3.6.1.41 | mos:AXE82_10225 or ern:BFV67_03300 | -
P1,P4-Bis(5'-Adenosyl)-Tetraphosphate Adenylohydrolase | H2O + AppppA <-> ATP + AMP + H+ | cytosol | 3.6.1.17, 3.6.1.61 | mhd:Marky_0630 | -
ADP:ATP adenylyltransferase | ATP + ADP -> Phosphate + H+ + AppppA | cytosol | 2.7.7.53 | mets:DK389_12320 | -
ATP:IDP phosphotransferase | ATP + IDP <-> ADP + ITP | cytosol | 2.7.4.6 | enc:ECL_03860 | -
Inosine 5'-triphosphate pyrophosphohydrolase | ITP + H2O -> PPi + 2 H+ + IMP | cytosol | 3.6.1.-, 3.6.1.19, 3.6.1.8 | ern:BFV67_18275 or ern:BFV67_17590 or gct:GC56T3_0826 | -
ATP:ADP phosphatransferase | -> | several | - | enc:ECL_03860 | - Closed in the default model.
Gdp Phosphotransferase | ATP + GDP <-> ADP + GTP | cytosol | 2.7.4.6 | enc:ECL_03860 | -
Atp:Didp Phosphotransferase | dIDP + ATP <-> dITP + ADP | cytosol | 2.7.4.6 | enc:ECL_03860 | -
2'-Deoxyinosine-5'-triphosphate pyrophosphohydrolase | dITP + H2O -> dIMP + PPi + 2 H+ | cytosol | 3.6.1.-, 3.6.1.19 | ern:BFV67_18275 or gct:GC56T3_0826 | -

Subsystem: Purine metabolism